One subsystem of modelPP_Insulin (edkerk/pcSecYeastSpecies), a genome-scale metabolic model of Komagataella phaffii GS115: 6211 reactions and 186 genes (part 23 of 32).
The model file names no subsystems; reactions are grouped by the subsystem or pathway that their identifiers have in BiGG, VMH, KEGG or MetaCyc, so a group may be only a fragment of its pathway.

reaction | equation | compartment | EC | gene rule | PMID
PAS_chr3_1236_Signal peptidase | H2O [cytoplasm] + PAS_chr3_1236_translocate_3 [cytoplasm] => PAS_chr3_1236 [endoplasmic reticulum] + PAS_chr3_1236_sp [endoplasmic reticulum] | several | - | - | -
PAS_chr3_1236_export sp to cytosol | PAS_chr3_1236_sp [endoplasmic reticulum] => PAS_chr3_1236_sp [cytoplasm] | several | - | - | -
PAS_chr3_1236_GPI_G6_Survaliancecplx formation of misfoled protein_Yos9p_Hrd1p_Hrd3p | 8 Ubiquitin_for_Transfer [cytoplasm] + PAS_chr3_1236_GPI_G6_misf_G5 [endoplasmic reticulum] => 8 Ubiquitin [cytoplasm] + PAS_chr3_1236_GPI_G6_misf_G6 [cytoplasm] | several | - | - | -
PAS_chr3_1236_GPI_G6_COPII_GPI_ERGLB_Sec13p_Sec31p_Sec16p_Sed4p_Sec5p_Sec17p COPII formation | PAS_chr3_1236_GPI_G6_GPI_G1_COP [endoplasmic reticulum] => PAS_chr3_1236_GPI_G6_GPI_G2_COP [cytoplasm] | several | - | - | -
PAS_chr3_1236_GPI_G6_COPII_GPI_ERGLB_Ypt1p_Uso1p_Bet3p_Bet5p_Trs20p_Trs23p_Trs31p_Trs33p_complex COPII fusion | H2O [cytoplasm] + GTP [cytoplasm] + PAS_chr3_1236_GPI_G6_GPI_G2_COP [cytoplasm] => H+ [cytoplasm] + Phosphate [cytoplasm] + GDP [cytoplasm] + PAS_chr3_1236_GPI_G6 [Golgi] | several | - | - | -
PAS chr3 1236 GPI G6 mature LDSV Arf1p Sec3p Sec5p Sec6p Sec8p Sec10p Sec15p Exo70p Exo84p Sec4p Chc1p Clc1p | H2O [cytoplasm] + GTP [cytoplasm] + PAS_chr3_1236_GPI_G6_mature [Golgi] => H+ [cytoplasm] + Phosphate [cytoplasm] + GDP [cytoplasm] + PAS_chr3_1236_folding [cell envelope] | several | - | - | -
PAS_chr3_1250_Post_translation_PSTA_sec_BIP_NEFS_complex | 9 H2O [cytoplasm] + 9 ATP [cytoplasm] + PAS_chr3_1250_translocate_3 [cytoplasm] => 9 H+ [cytoplasm] + 9 Phosphate [cytoplasm] + 9 ADP [cytoplasm] + PAS_chr3_1250 [endoplasmic reticulum] | several | - | - | -
PAS_chr3_1250_Signal peptidase | H2O [cytoplasm] + PAS_chr3_1250_translocate_3 [cytoplasm] => PAS_chr3_1250 [endoplasmic reticulum] + PAS_chr3_1250_sp [endoplasmic reticulum] | several | - | - | -
PAS_chr3_1250_export sp to cytosol | PAS_chr3_1250_sp [endoplasmic reticulum] => PAS_chr3_1250_sp [cytoplasm] | several | - | - | -
PAS_chr3_1250_ERADM_sec_Sbh1p_Sss1p_Ssh1p_Cdc48p_Ubx2p_Ufd1p_Npl4p_complex | 8 Ubiquitin_for_Transfer [cytoplasm] + PAS_chr3_1250_misf_G5 [endoplasmic reticulum] => 8 Ubiquitin [cytoplasm] + PAS_chr3_1250_misf_G6 [cytoplasm] | several | - | - | -
PAS_chr3_1250_COPII_common_ERGLA_Sec12p_Sar1p_Sec23p_Sec24p_Erv29p COPII formation | PAS_chr3_1250_COP_coated [endoplasmic reticulum] => PAS_chr3_1250_COP_coated [cytoplasm] | several | - | - | -
PAS_chr3_1250_COPII_common_ERGLA_Ypt1p_Uso1p_bug1p_Bet3p_Bet5p_Trs20p_Trs23p_Trs31p_Trs33p COPII fusion | H2O [cytoplasm] + GTP [cytoplasm] + PAS_chr3_1250_COP_coated [cytoplasm] => H+ [cytoplasm] + Phosphate [cytoplasm] + GDP [cytoplasm] + PAS_chr3_1250 [Golgi] | several | - | - | -
PAS chr3 1250 mature GLER COPI formation Arf1p Gea2p Rer1p Erd2p Cop1p Sec26p Sec27p Sec21p Ret2p Sec28p Ret3p | 2 H2O [cytoplasm] + 2 GTP [cytoplasm] + PAS_chr3_1250_mature [Golgi] => 2 H+ [cytoplasm] + 2 Phosphate [cytoplasm] + 2 GDP [cytoplasm] + PAS_chr3_1250_mature_COPI_G1 [cytoplasm] | several | - | - | -
PAS chr3 1250 mature GLER COPI uncoating and fission Rer1p Ret2p Cop1p Sec27p Sec21p Bet1p | PAS_chr3_1250_mature_COPI_G1 [cytoplasm] => PAS_chr3_1250_mature [endoplasmic reticulum] | several | - | - | -
PAS_chr3_1250_mature_GLER3_final demand | PAS_chr3_1250_mature [endoplasmic reticulum] => PAS_chr3_1250_folding [endoplasmic reticulum membrane] | several | - | - | -
FAE1_22_no_3_fwd_complex_formation | PAS_chr3_1250_folding [endoplasmic reticulum membrane] => FAE1_22_no_3_fwd_complex [cytoplasm] | several | - | - | -
FAE1_24_no_3_fwd_complex_formation | PAS_chr3_1250_folding [endoplasmic reticulum membrane] => FAE1_24_no_3_fwd_complex [cytoplasm] | several | - | - | -
PAS_chr4_0005_Post_translation_PSTA_sec_BIP_NEFS_complex | 20 H2O [cytoplasm] + 20 ATP [cytoplasm] + PAS_chr4_0005_translocate_3 [cytoplasm] => 20 H+ [cytoplasm] + 20 Phosphate [cytoplasm] + 20 ADP [cytoplasm] + PAS_chr4_0005 [endoplasmic reticulum] | several | - | - | -
PAS_chr4_0005_Signal peptidase | H2O [cytoplasm] + PAS_chr4_0005_translocate_3 [cytoplasm] => PAS_chr4_0005 [endoplasmic reticulum] + PAS_chr4_0005_sp [endoplasmic reticulum] | several | - | - | -
PAS_chr4_0005_export sp to cytosol | PAS_chr4_0005_sp [endoplasmic reticulum] => PAS_chr4_0005_sp [cytoplasm] | several | - | - | -
PAS_chr4_0005_M9_Survaliancecplx formation of misfoled protein_Yos9p_Hrd1p_Hrd3p | 8 Ubiquitin_for_Transfer [cytoplasm] + PAS_chr4_0005_M9_misf_G5 [endoplasmic reticulum] => 8 Ubiquitin [cytoplasm] + PAS_chr4_0005_M9_misf_G6 [cytoplasm] | several | - | - | -
PAS chr4 0005 M9 ERAD sec Dsk2p Rad23p Png1p Uba1p complex | PAS_chr4_0005_M9_misf_G6 [cytoplasm] => 4 N-Acetyl-D-glucosamine 1-phosphate [cytoplasm] + 14 D-Mannose [endoplasmic reticulum] + PAS_chr4_0005_misfolding [cytoplasm] | several | - | - | -
PAS_chr4_0005_M8_COPII_common_ERGLA_Sec12p_Sar1p_Sec23p_Sec24p_Erv29p COPII formation | PAS_chr4_0005_M8_COP_coated [endoplasmic reticulum] => PAS_chr4_0005_M8_COP_coated [cytoplasm] | several | - | - | -
PAS_chr4_0005_M8_COPII_common_ERGLA_Ypt1p_Uso1p_bug1p_Bet3p_Bet5p_Trs20p_Trs23p_Trs31p_Trs33p COPII fusion | H2O [cytoplasm] + GTP [cytoplasm] + PAS_chr4_0005_M8_COP_coated [cytoplasm] => H+ [cytoplasm] + Phosphate [cytoplasm] + GDP [cytoplasm] + PAS_chr4_0005_M8 [Golgi] | several | - | - | -
PAS chr4 0005 M8 GNG G4 mature LDSV Arf1p Sec3p Sec5p Sec6p Sec8p Sec10p Sec15p Exo70p Exo84p Sec4p Chc1p Clc1p | H2O [cytoplasm] + GTP [cytoplasm] + PAS_chr4_0005_M8_GNG_G4_mature [Golgi] => H+ [cytoplasm] + Phosphate [cytoplasm] + GDP [cytoplasm] + PAS_chr4_0005_folding [cell envelope] | several | - | - | -
GTHRDt2_no_1_fwd_complex_formation | PAS_chr4_0005_folding [cell envelope] => GTHRDt2_no_1_fwd_complex [cytoplasm] | several | - | - | -
PAS_chr4_0008_Post_translation_PSTA_sec_BIP_NEFS_complex | 13 H2O [cytoplasm] + 13 ATP [cytoplasm] + PAS_chr4_0008_translocate_3 [cytoplasm] => 13 H+ [cytoplasm] + 13 Phosphate [cytoplasm] + 13 ADP [cytoplasm] + PAS_chr4_0008 [endoplasmic reticulum] | several | - | - | -
PAS_chr4_0008_Signal peptidase | H2O [cytoplasm] + PAS_chr4_0008_translocate_3 [cytoplasm] => PAS_chr4_0008 [endoplasmic reticulum] + PAS_chr4_0008_sp [endoplasmic reticulum] | several | - | - | -
PAS_chr4_0008_export sp to cytosol | PAS_chr4_0008_sp [endoplasmic reticulum] => PAS_chr4_0008_sp [cytoplasm] | several | - | - | -
PAS_chr4_0008_M9_Survaliancecplx formation of misfoled protein_Yos9p_Hrd1p_Hrd3p | 8 Ubiquitin_for_Transfer [cytoplasm] + PAS_chr4_0008_M9_misf_G5 [endoplasmic reticulum] => 8 Ubiquitin [cytoplasm] + PAS_chr4_0008_M9_misf_G6 [cytoplasm] | several | - | - | -
PAS chr4 0008 M9 ERAD sec Dsk2p Rad23p Png1p Uba1p complex | PAS_chr4_0008_M9_misf_G6 [cytoplasm] => 2 N-Acetyl-D-glucosamine 1-phosphate [cytoplasm] + 7 D-Mannose [endoplasmic reticulum] + PAS_chr4_0008_misfolding [cytoplasm] | several | - | - | -
PAS_chr4_0008_M8_COPII_common_ERGLA_Sec12p_Sar1p_Sec23p_Sec24p_Erv29p COPII formation | PAS_chr4_0008_M8_COP_coated [endoplasmic reticulum] => PAS_chr4_0008_M8_COP_coated [cytoplasm] | several | - | - | -
PAS_chr4_0008_M8_COPII_common_ERGLA_Ypt1p_Uso1p_bug1p_Bet3p_Bet5p_Trs20p_Trs23p_Trs31p_Trs33p COPII fusion | H2O [cytoplasm] + GTP [cytoplasm] + PAS_chr4_0008_M8_COP_coated [cytoplasm] => H+ [cytoplasm] + Phosphate [cytoplasm] + GDP [cytoplasm] + PAS_chr4_0008_M8 [Golgi] | several | - | - | -
PAS chr4 0008 M8 GNG G4 mature LDSV Arf1p Sec3p Sec5p Sec6p Sec8p Sec10p Sec15p Exo70p Exo84p Sec4p Chc1p Clc1p | H2O [cytoplasm] + GTP [cytoplasm] + PAS_chr4_0008_M8_GNG_G4_mature [Golgi] => H+ [cytoplasm] + Phosphate [cytoplasm] + GDP [cytoplasm] + PAS_chr4_0008_folding [cell envelope] | several | - | - | -
FE2t_no_1_fwd_complex_formation | PAS_chr4_0008_folding [cell envelope] => FE2t_no_1_fwd_complex [cytoplasm] | several | - | - | -
Importing PAS_chr4_0011 into vm | PAS_chr4_0011_peptide [cytoplasm] => PAS_chr4_0011_peptide [vacuolar membrane] | several | - | - | -
export PAS_chr4_0011 subunit from vm | PAS_chr4_0011_subunit [vacuolar membrane] => PAS_chr4_0011_subunit [cytoplasm] | several | - | - | -
Importing PAS_chr4_0018 into m | PAS_chr4_0018_peptide [cytoplasm] => PAS_chr4_0018_peptide [mitochondrion] | several | - | - | -
export PAS_chr4_0018 subunit from m | PAS_chr4_0018_subunit [mitochondrion] => PAS_chr4_0018_subunit [cytoplasm] | several | - | - | -
PAS_chr4_0021_Post_translation_PSTA_sec_BIP_NEFS_complex | 14 H2O [cytoplasm] + 14 ATP [cytoplasm] + PAS_chr4_0021_translocate_3 [cytoplasm] => 14 H+ [cytoplasm] + 14 Phosphate [cytoplasm] + 14 ADP [cytoplasm] + PAS_chr4_0021 [endoplasmic reticulum] | several | - | - | -
PAS_chr4_0021_Signal peptidase | H2O [cytoplasm] + PAS_chr4_0021_translocate_3 [cytoplasm] => PAS_chr4_0021 [endoplasmic reticulum] + PAS_chr4_0021_sp [endoplasmic reticulum] | several | - | - | -
PAS_chr4_0021_export sp to cytosol | PAS_chr4_0021_sp [endoplasmic reticulum] => PAS_chr4_0021_sp [cytoplasm] | several | - | - | -
PAS_chr4_0021_M9_Survaliancecplx formation of misfoled protein_Yos9p_Hrd1p_Hrd3p | 8 Ubiquitin_for_Transfer [cytoplasm] + PAS_chr4_0021_M9_misf_G5 [endoplasmic reticulum] => 8 Ubiquitin [cytoplasm] + PAS_chr4_0021_M9_misf_G6 [cytoplasm] | several | - | - | -
PAS chr4 0021 M9 ERAD sec Dsk2p Rad23p Png1p Uba1p complex | PAS_chr4_0021_M9_misf_G6 [cytoplasm] => 2 N-Acetyl-D-glucosamine 1-phosphate [cytoplasm] + 7 D-Mannose [endoplasmic reticulum] + PAS_chr4_0021_misfolding [cytoplasm] | several | - | - | -
PAS_chr4_0021_M8_COPII_common_ERGLA_Sec12p_Sar1p_Sec23p_Sec24p_Erv29p COPII formation | PAS_chr4_0021_M8_COP_coated [endoplasmic reticulum] => PAS_chr4_0021_M8_COP_coated [cytoplasm] | several | - | - | -
PAS_chr4_0021_M8_COPII_common_ERGLA_Ypt1p_Uso1p_bug1p_Bet3p_Bet5p_Trs20p_Trs23p_Trs31p_Trs33p COPII fusion | H2O [cytoplasm] + GTP [cytoplasm] + PAS_chr4_0021_M8_COP_coated [cytoplasm] => H+ [cytoplasm] + Phosphate [cytoplasm] + GDP [cytoplasm] + PAS_chr4_0021_M8 [Golgi] | several | - | - | -
PAS chr4 0021 M8 GNG G4 mature transportFromGolgiToOthercompartment | PAS_chr4_0021_M8_GNG_G4_mature [Golgi] => PAS_chr4_0021_folding [Golgi membrane] | several | - | - | -
NDP3g_no_1_fwd_complex_formation | PAS_chr4_0021_folding [Golgi membrane] => NDP3g_no_1_fwd_complex [cytoplasm] | several | - | - | -
PAS_chr4_0052_Post_translation_PSTA_sec_BIP_NEFS_complex | 11 H2O [cytoplasm] + 11 ATP [cytoplasm] + PAS_chr4_0052_translocate_3 [cytoplasm] => 11 H+ [cytoplasm] + 11 Phosphate [cytoplasm] + 11 ADP [cytoplasm] + PAS_chr4_0052 [endoplasmic reticulum] | several | - | - | -
PAS_chr4_0052_Signal peptidase | H2O [cytoplasm] + PAS_chr4_0052_translocate_3 [cytoplasm] => PAS_chr4_0052 [endoplasmic reticulum] + PAS_chr4_0052_sp [endoplasmic reticulum] | several | - | - | -
PAS_chr4_0052_export sp to cytosol | PAS_chr4_0052_sp [endoplasmic reticulum] => PAS_chr4_0052_sp [cytoplasm] | several | - | - | -
PAS chr4 0052 M9 ERADM sec Sbh1p Sss1p Ssh1p Cdc48p Ubx2p Ufd1p Npl4p complex | 8 Ubiquitin_for_Transfer [cytoplasm] + PAS_chr4_0052_M9_misf_G5 [endoplasmic reticulum] => 8 Ubiquitin [cytoplasm] + PAS_chr4_0052_M9_misf_G6 [cytoplasm] | several | - | - | -
PAS chr4 0052 M9 ERAD sec Dsk2p Rad23p Png1p Uba1p complex | PAS_chr4_0052_M9_misf_G6 [cytoplasm] => 6 N-Acetyl-D-glucosamine 1-phosphate [cytoplasm] + 21 D-Mannose [endoplasmic reticulum] + PAS_chr4_0052_misfolding [cytoplasm] | several | - | - | -
PAS_chr4_0052_M8_COPII_common_ERGLA_Sec12p_Sar1p_Sec23p_Sec24p_Erv29p COPII formation | PAS_chr4_0052_M8_COP_coated [endoplasmic reticulum] => PAS_chr4_0052_M8_COP_coated [cytoplasm] | several | - | - | -
PAS_chr4_0052_M8_COPII_common_ERGLA_Ypt1p_Uso1p_bug1p_Bet3p_Bet5p_Trs20p_Trs23p_Trs31p_Trs33p COPII fusion | H2O [cytoplasm] + GTP [cytoplasm] + PAS_chr4_0052_M8_COP_coated [cytoplasm] => H+ [cytoplasm] + Phosphate [cytoplasm] + GDP [cytoplasm] + PAS_chr4_0052_M8 [Golgi] | several | - | - | -
PAS chr4 0052 M8 GNG G4 mature GLER COPI formation Arf1p Gea2p Rer1p Erd2p Cop1p Sec26p Sec27p Sec21p Ret2p Sec28p Ret3p | 2 H2O [cytoplasm] + 2 GTP [cytoplasm] + PAS_chr4_0052_M8_GNG_G4_mature [Golgi] => 2 H+ [cytoplasm] + 2 Phosphate [cytoplasm] + 2 GDP [cytoplasm] + PAS_chr4_0052_M8_GNG_G4_mature_COPI_G1 [cytoplasm] | several | - | - | -
PAS chr4 0052 M8 GNG G4 mature GLER COPI uncoating and fission Rer1p Ret2p Cop1p Sec27p Sec21p Bet1p | PAS_chr4_0052_M8_GNG_G4_mature_COPI_G1 [cytoplasm] => PAS_chr4_0052_mature [endoplasmic reticulum] | several | - | - | -
PAS_chr4_0052_M8_GNG_G4_mature_GLER3_final demand | PAS_chr4_0052_mature [endoplasmic reticulum] => PAS_chr4_0052_folding [endoplasmic reticulum membrane] | several | - | - | -
DESAT18_10_no_1_fwd_complex_formation | PAS_chr4_0052_folding [endoplasmic reticulum membrane] => DESAT18_10_no_1_fwd_complex [cytoplasm] | several | - | - | -
PAS_chr4_0055_Post_translation_PSTA_sec_BIP_NEFS_complex | 14 H2O [cytoplasm] + 14 ATP [cytoplasm] + PAS_chr4_0055_translocate_3 [cytoplasm] => 14 H+ [cytoplasm] + 14 Phosphate [cytoplasm] + 14 ADP [cytoplasm] + PAS_chr4_0055 [endoplasmic reticulum] | several | - | - | -
PAS_chr4_0055_Signal peptidase | H2O [cytoplasm] + PAS_chr4_0055_translocate_3 [cytoplasm] => PAS_chr4_0055 [endoplasmic reticulum] + PAS_chr4_0055_sp [endoplasmic reticulum] | several | - | - | -
PAS_chr4_0055_export sp to cytosol | PAS_chr4_0055_sp [endoplasmic reticulum] => PAS_chr4_0055_sp [cytoplasm] | several | - | - | -
PAS_chr4_0055_Survaliancecplx formation of misfoled protein_Yos9p_Hrd1p_Hrd3p | 8 Ubiquitin_for_Transfer [cytoplasm] + PAS_chr4_0055_misf_G5 [endoplasmic reticulum] => 8 Ubiquitin [cytoplasm] + PAS_chr4_0055_misf_G6 [cytoplasm] | several | - | - | -
PAS_chr4_0055_COPII_common_ERGLA_Sec12p_Sar1p_Sec23p_Sec24p_Erv29p COPII formation | PAS_chr4_0055_COP_coated [endoplasmic reticulum] => PAS_chr4_0055_COP_coated [cytoplasm] | several | - | - | -
PAS_chr4_0055_COPII_common_ERGLA_Ypt1p_Uso1p_bug1p_Bet3p_Bet5p_Trs20p_Trs23p_Trs31p_Trs33p COPII fusion | H2O [cytoplasm] + GTP [cytoplasm] + PAS_chr4_0055_COP_coated [cytoplasm] => H+ [cytoplasm] + Phosphate [cytoplasm] + GDP [cytoplasm] + PAS_chr4_0055 [Golgi] | several | - | - | -
PAS chr4 0055 mature transportFromGolgiToOthercompartment | PAS_chr4_0055_mature [Golgi] => PAS_chr4_0055_folding [mitochondrion] | several | - | - | -
PPPGOm_no_1_fwd_complex_formation | PAS_chr4_0055_folding [mitochondrion] => PPPGOm_no_1_fwd_complex [cytoplasm] | several | - | - | -
PAS_chr4_0063_Post_translation_PSTA_sec_BIP_NEFS_complex | 12 H2O [cytoplasm] + 12 ATP [cytoplasm] + PAS_chr4_0063_translocate_3 [cytoplasm] => 12 H+ [cytoplasm] + 12 Phosphate [cytoplasm] + 12 ADP [cytoplasm] + PAS_chr4_0063 [endoplasmic reticulum] | several | - | - | -
PAS_chr4_0063_Signal peptidase | H2O [cytoplasm] + PAS_chr4_0063_translocate_3 [cytoplasm] => PAS_chr4_0063 [endoplasmic reticulum] + PAS_chr4_0063_sp [endoplasmic reticulum] | several | - | - | -
PAS_chr4_0063_export sp to cytosol | PAS_chr4_0063_sp [endoplasmic reticulum] => PAS_chr4_0063_sp [cytoplasm] | several | - | - | -
PAS chr4 0063 M9 ERADM sec Sbh1p Sss1p Ssh1p Cdc48p Ubx2p Ufd1p Npl4p complex | 8 Ubiquitin_for_Transfer [cytoplasm] + PAS_chr4_0063_M9_misf_G5 [endoplasmic reticulum] => 8 Ubiquitin [cytoplasm] + PAS_chr4_0063_M9_misf_G6 [cytoplasm] | several | - | - | -
PAS chr4 0063 M9 ERAD sec Dsk2p Rad23p Png1p Uba1p complex | PAS_chr4_0063_M9_misf_G6 [cytoplasm] => 2 N-Acetyl-D-glucosamine 1-phosphate [cytoplasm] + 7 D-Mannose [endoplasmic reticulum] + PAS_chr4_0063_misfolding [cytoplasm] | several | - | - | -
PAS_chr4_0063_M8_COPII_common_ERGLA_Sec12p_Sar1p_Sec23p_Sec24p_Erv29p COPII formation | PAS_chr4_0063_M8_COP_coated [endoplasmic reticulum] => PAS_chr4_0063_M8_COP_coated [cytoplasm] | several | - | - | -
PAS_chr4_0063_M8_COPII_common_ERGLA_Ypt1p_Uso1p_bug1p_Bet3p_Bet5p_Trs20p_Trs23p_Trs31p_Trs33p COPII fusion | H2O [cytoplasm] + GTP [cytoplasm] + PAS_chr4_0063_M8_COP_coated [cytoplasm] => H+ [cytoplasm] + Phosphate [cytoplasm] + GDP [cytoplasm] + PAS_chr4_0063_M8 [Golgi] | several | - | - | -
PAS chr4 0063 M8 GNG G4 mature GLER COPI formation Arf1p Gea2p Rer1p Erd2p Cop1p Sec26p Sec27p Sec21p Ret2p Sec28p Ret3p | 2 H2O [cytoplasm] + 2 GTP [cytoplasm] + PAS_chr4_0063_M8_GNG_G4_mature [Golgi] => 2 H+ [cytoplasm] + 2 Phosphate [cytoplasm] + 2 GDP [cytoplasm] + PAS_chr4_0063_M8_GNG_G4_mature_COPI_G1 [cytoplasm] | several | - | - | -
PAS chr4 0063 M8 GNG G4 mature GLER COPI uncoating and fission Rer1p Ret2p Cop1p Sec27p Sec21p Bet1p | PAS_chr4_0063_M8_GNG_G4_mature_COPI_G1 [cytoplasm] => PAS_chr4_0063_mature [endoplasmic reticulum] | several | - | - | -
PAS_chr4_0063_M8_GNG_G4_mature_GLER3_final demand | PAS_chr4_0063_mature [endoplasmic reticulum] => PAS_chr4_0063_folding [endoplasmic reticulum membrane] | several | - | - | -
C14STR_no_2_fwd_complex_formation | PAS_chr4_0063_folding [endoplasmic reticulum membrane] => C14STR_no_2_fwd_complex [cytoplasm] | several | - | - | -
C24STRer_no_1_fwd_complex_formation | PAS_chr4_0063_folding [endoplasmic reticulum membrane] => C24STRer_no_1_fwd_complex [cytoplasm] | several | - | - | -
Importing PAS_chr4_0101 into m | PAS_chr4_0101_peptide [cytoplasm] => PAS_chr4_0101_peptide [mitochondrion] | several | - | - | -
export PAS_chr4_0101 subunit from m | PAS_chr4_0101_subunit [mitochondrion] => PAS_chr4_0101_subunit [cytoplasm] | several | - | - | -
PAS_chr4_0111_Post_translation_PSTA_sec_BIP_NEFS_complex | 14 H2O [cytoplasm] + 14 ATP [cytoplasm] + PAS_chr4_0111_translocate_3 [cytoplasm] => 14 H+ [cytoplasm] + 14 Phosphate [cytoplasm] + 14 ADP [cytoplasm] + PAS_chr4_0111 [endoplasmic reticulum] | several | - | - | -
PAS_chr4_0111_Signal peptidase | H2O [cytoplasm] + PAS_chr4_0111_translocate_3 [cytoplasm] => PAS_chr4_0111 [endoplasmic reticulum] + PAS_chr4_0111_sp [endoplasmic reticulum] | several | - | - | -
PAS_chr4_0111_export sp to cytosol | PAS_chr4_0111_sp [endoplasmic reticulum] => PAS_chr4_0111_sp [cytoplasm] | several | - | - | -
PAS chr4 0111 M9 ERADM sec Sbh1p Sss1p Ssh1p Cdc48p Ubx2p Ufd1p Npl4p complex | 8 Ubiquitin_for_Transfer [cytoplasm] + PAS_chr4_0111_M9_misf_G5 [endoplasmic reticulum] => 8 Ubiquitin [cytoplasm] + PAS_chr4_0111_M9_misf_G6 [cytoplasm] | several | - | - | -
PAS chr4 0111 M9 ERAD sec Dsk2p Rad23p Png1p Uba1p complex | PAS_chr4_0111_M9_misf_G6 [cytoplasm] => 4 N-Acetyl-D-glucosamine 1-phosphate [cytoplasm] + 14 D-Mannose [endoplasmic reticulum] + PAS_chr4_0111_misfolding [cytoplasm] | several | - | - | -
PAS_chr4_0111_M8_COPII_common_ERGLA_Sec12p_Sar1p_Sec23p_Sec24p_Erv29p COPII formation | PAS_chr4_0111_M8_COP_coated [endoplasmic reticulum] => PAS_chr4_0111_M8_COP_coated [cytoplasm] | several | - | - | -
PAS_chr4_0111_M8_COPII_common_ERGLA_Ypt1p_Uso1p_bug1p_Bet3p_Bet5p_Trs20p_Trs23p_Trs31p_Trs33p COPII fusion | H2O [cytoplasm] + GTP [cytoplasm] + PAS_chr4_0111_M8_COP_coated [cytoplasm] => H+ [cytoplasm] + Phosphate [cytoplasm] + GDP [cytoplasm] + PAS_chr4_0111_M8 [Golgi] | several | - | - | -
PAS chr4 0111 M8 GNG G4 mature GLER COPI formation Arf1p Gea2p Rer1p Erd2p Cop1p Sec26p Sec27p Sec21p Ret2p Sec28p Ret3p | 2 H2O [cytoplasm] + 2 GTP [cytoplasm] + PAS_chr4_0111_M8_GNG_G4_mature [Golgi] => 2 H+ [cytoplasm] + 2 Phosphate [cytoplasm] + 2 GDP [cytoplasm] + PAS_chr4_0111_M8_GNG_G4_mature_COPI_G1 [cytoplasm] | several | - | - | -
PAS chr4 0111 M8 GNG G4 mature GLER COPI uncoating and fission Rer1p Ret2p Cop1p Sec27p Sec21p Bet1p | PAS_chr4_0111_M8_GNG_G4_mature_COPI_G1 [cytoplasm] => PAS_chr4_0111_mature [endoplasmic reticulum] | several | - | - | -
PAS_chr4_0111_M8_GNG_G4_mature_GLER3_final demand | PAS_chr4_0111_mature [endoplasmic reticulum] => PAS_chr4_0111_folding [endoplasmic reticulum membrane] | several | - | - | -
METt2r_no_7_fwd_complex_formation | PAS_chr4_0111_folding [endoplasmic reticulum membrane] => METt2r_no_7_fwd_complex [cytoplasm] | several | - | - | -
METt2r_no_7_rvs_complex_formation | PAS_chr4_0111_folding [endoplasmic reticulum membrane] => METt2r_no_7_rvs_complex [cytoplasm] | several | - | - | -
Importing PAS_chr4_0120 into m | PAS_chr4_0120_peptide [cytoplasm] => PAS_chr4_0120_peptide [mitochondrion] | several | - | - | -
export PAS_chr4_0120 subunit from m | PAS_chr4_0120_subunit [mitochondrion] => PAS_chr4_0120_subunit [cytoplasm] | several | - | - | -
Importing PAS_chr4_0122 into m | PAS_chr4_0122_peptide [cytoplasm] => PAS_chr4_0122_peptide [mitochondrion] | several | - | - | -
export PAS_chr4_0122 subunit from m | PAS_chr4_0122_subunit [mitochondrion] => PAS_chr4_0122_subunit [cytoplasm] | several | - | - | -
Importing PAS_chr4_0138 into m | PAS_chr4_0138_peptide [cytoplasm] => PAS_chr4_0138_peptide [mitochondrion] | several | - | - | -
export PAS_chr4_0138 subunit from m | PAS_chr4_0138_subunit [mitochondrion] => PAS_chr4_0138_subunit [cytoplasm] | several | - | - | -
Importing PAS_chr4_0142 into m | PAS_chr4_0142_peptide [cytoplasm] => PAS_chr4_0142_peptide [mitochondrion] | several | - | - | -
export PAS_chr4_0142 subunit from m | PAS_chr4_0142_subunit [mitochondrion] => PAS_chr4_0142_subunit [cytoplasm] | several | - | - | -
PAS_chr4_0149 Signal peptidase | H2O [cytoplasm] + PAS_chr4_0149_translocate_3 [cytoplasm] => PAS_chr4_0149 [endoplasmic reticulum] + PAS_chr4_0149_sp [endoplasmic reticulum] | several | - | - | -
PAS_chr4_0149_export sp to cytosol | PAS_chr4_0149_sp [endoplasmic reticulum] => PAS_chr4_0149_sp [cytoplasm] | several | - | - | -
PAS chr4 0149 M9 ERADM sec Sbh1p Sss1p Ssh1p Cdc48p Ubx2p Ufd1p Npl4p complex | 8 Ubiquitin_for_Transfer [cytoplasm] + PAS_chr4_0149_M9_misf_G5 [endoplasmic reticulum] => 8 Ubiquitin [cytoplasm] + PAS_chr4_0149_M9_misf_G6 [cytoplasm] | several | - | - | -
PAS chr4 0149 M9 ERAD sec Dsk2p Rad23p Png1p Uba1p complex | PAS_chr4_0149_M9_misf_G6 [cytoplasm] => 4 N-Acetyl-D-glucosamine 1-phosphate [cytoplasm] + 14 D-Mannose [endoplasmic reticulum] + PAS_chr4_0149_misfolding [cytoplasm] | several | - | - | -
PAS_chr4_0149_M8_COPII_common_ERGLA_Sec12p_Sar1p_Sec23p_Sec24p_Erv29p COPII formation | PAS_chr4_0149_M8_COP_coated [endoplasmic reticulum] => PAS_chr4_0149_M8_COP_coated [cytoplasm] | several | - | - | -
PAS_chr4_0149_M8_COPII_common_ERGLA_Ypt1p_Uso1p_bug1p_Bet3p_Bet5p_Trs20p_Trs23p_Trs31p_Trs33p COPII fusion | H2O [cytoplasm] + GTP [cytoplasm] + PAS_chr4_0149_M8_COP_coated [cytoplasm] => H+ [cytoplasm] + Phosphate [cytoplasm] + GDP [cytoplasm] + PAS_chr4_0149_M8 [Golgi] | several | - | - | -
PAS chr4 0149 M8 GNG G4 mature GLER COPI formation Arf1p Gea2p Rer1p Erd2p Cop1p Sec26p Sec27p Sec21p Ret2p Sec28p Ret3p | 2 H2O [cytoplasm] + 2 GTP [cytoplasm] + PAS_chr4_0149_M8_GNG_G4_mature [Golgi] => 2 H+ [cytoplasm] + 2 Phosphate [cytoplasm] + 2 GDP [cytoplasm] + PAS_chr4_0149_M8_GNG_G4_mature_COPI_G1 [cytoplasm] | several | - | - | -
PAS chr4 0149 M8 GNG G4 mature GLER COPI uncoating and fission Rer1p Ret2p Cop1p Sec27p Sec21p Bet1p | PAS_chr4_0149_M8_GNG_G4_mature_COPI_G1 [cytoplasm] => PAS_chr4_0149_mature [endoplasmic reticulum] | several | - | - | -
PAS_chr4_0149_M8_GNG_G4_mature_GLER3_final demand | PAS_chr4_0149_mature [endoplasmic reticulum] => PAS_chr4_0149_folding [endoplasmic reticulum membrane] | several | - | - | -
C22STDSx_no_4_fwd_complex_formation | PAS_chr4_0149_folding [endoplasmic reticulum membrane] => C22STDSx_no_4_fwd_complex [cytoplasm] | several | - | - | -
LNS14DMx_no_4_fwd_complex_formation | PAS_chr4_0149_folding [endoplasmic reticulum membrane] => LNS14DMx_no_4_fwd_complex [cytoplasm] | several | - | - | -
FCYTB5R_no_1_fwd_complex_formation | PAS_chr4_0149_folding [endoplasmic reticulum membrane] => FCYTB5R_no_1_fwd_complex [cytoplasm] | several | - | - | -
SQLErx_no_4_fwd_complex_formation | PAS_chr4_0149_folding [endoplasmic reticulum membrane] => SQLErx_no_4_fwd_complex [cytoplasm] | several | - | - | -
Importing PAS_chr4_0152 into p | PAS_chr4_0152_peptide [cytoplasm] => PAS_chr4_0152_peptide [peroxisome] | several | - | - | -
export PAS_chr4_0152 subunit from p | PAS_chr4_0152_subunit [peroxisome] => PAS_chr4_0152_subunit [cytoplasm] | several | - | - | -
PAS_chr4_0153 Signal peptidase | H2O [cytoplasm] + PAS_chr4_0153_translocate_3 [cytoplasm] => PAS_chr4_0153 [endoplasmic reticulum] + PAS_chr4_0153_sp [endoplasmic reticulum] | several | - | - | -
PAS_chr4_0153_export sp to cytosol | PAS_chr4_0153_sp [endoplasmic reticulum] => PAS_chr4_0153_sp [cytoplasm] | several | - | - | -
PAS_chr4_0153_GPI_G6_M9_Survaliancecplx formation of misfoled protein_Yos9p_Hrd1p_Hrd3p | 8 Ubiquitin_for_Transfer [cytoplasm] + PAS_chr4_0153_GPI_G6_M9_misf_G5 [endoplasmic reticulum] => 8 Ubiquitin [cytoplasm] + PAS_chr4_0153_GPI_G6_M9_misf_G6 [cytoplasm] | several | - | - | -
PAS chr4 0153 GPI G6 M9 ERAD sec Dsk2p Rad23p Png1p Uba1p complex | PAS_chr4_0153_GPI_G6_M9_misf_G6 [cytoplasm] => 10 N-Acetyl-D-glucosamine 1-phosphate [cytoplasm] + 35 D-Mannose [endoplasmic reticulum] + PAS_chr4_0153_misfolding [cytoplasm] | several | - | - | -
PAS_chr4_0153_GPI_G6_M8_COPII_GPI_ERGLB_Sec13p_Sec31p_Sec16p_Sed4p_Sec5p_Sec17p COPII formation | PAS_chr4_0153_GPI_G6_M8_GPI_G1_COP [endoplasmic reticulum] => PAS_chr4_0153_GPI_G6_M8_GPI_G2_COP [cytoplasm] | several | - | - | -
PAS_chr4_0153_GPI_G6_M8_COPII_GPI_ERGLB_Ypt1p_Uso1p_Bet3p_Bet5p_Trs20p_Trs23p_Trs31p_Trs33p_complex COPII fusion | H2O [cytoplasm] + GTP [cytoplasm] + PAS_chr4_0153_GPI_G6_M8_GPI_G2_COP [cytoplasm] => H+ [cytoplasm] + Phosphate [cytoplasm] + GDP [cytoplasm] + PAS_chr4_0153_GPI_G6_M8 [Golgi] | several | - | - | -
PAS chr4 0153 GPI G6 M8 GNG G4 mature HDSVI Arf1p Pep12p Swa2p Chc1p Clc1p Apl4p Apl2p Apm1p Aps1p | H2O [cytoplasm] + GTP [cytoplasm] + PAS_chr4_0153_GPI_G6_M8_GNG_G4_mature [Golgi] => H+ [cytoplasm] + Phosphate [cytoplasm] + GDP [cytoplasm] + PAS_chr4_0153_GPI_G6_M8_GNG_G4_mature [cell envelope] | several | - | - | -
PAS chr4 0153 GPI G6 M8 GNG G4 mature HDSVII Vps1p Chc1p Clc1p | H2O [cytoplasm] + GTP [cytoplasm] + PAS_chr4_0153_GPI_G6_M8_GNG_G4_mature [cell envelope] => H+ [cytoplasm] + Phosphate [cytoplasm] + GDP [cytoplasm] + PAS_chr4_0153_folding [extracellular] | several | - | - | -
pla2_2e_no_1_fwd_complex_formation | PAS_chr4_0153_folding [extracellular] => pla2_2e_no_1_fwd_complex [cytoplasm] | several | - | - | -
plbpc_ppe2_no_1_fwd_complex_formation | PAS_chr4_0153_folding [extracellular] => plbpc_ppe2_no_1_fwd_complex [cytoplasm] | several | - | - | -
PLBP1I_PPe_no_1_fwd_complex_formation | PAS_chr4_0153_folding [extracellular] => PLBP1I_PPe_no_1_fwd_complex [cytoplasm] | several | - | - | -
LPASE_no_2_fwd_complex_formation | PAS_chr4_0153_folding [extracellular] => LPASE_no_2_fwd_complex [cytoplasm] | several | - | - | -
lplipa2_no_1_fwd_complex_formation | PAS_chr4_0153_folding [extracellular] => lplipa2_no_1_fwd_complex [cytoplasm] | several | - | - | -
pla2_2_no_1_fwd_complex_formation | PAS_chr4_0153_folding [extracellular] => pla2_2_no_1_fwd_complex [cytoplasm] | several | - | - | -
plipa2_no_1_fwd_complex_formation | PAS_chr4_0153_folding [extracellular] => plipa2_no_1_fwd_complex [cytoplasm] | several | - | - | -
Importing PAS_chr4_0178 into n | PAS_chr4_0178_peptide [cytoplasm] => PAS_chr4_0178_peptide [nucleus] | several | - | - | -
export PAS_chr4_0178 subunit from n | PAS_chr4_0178_subunit [nucleus] => PAS_chr4_0178_subunit [cytoplasm] | several | - | - | -
PAS_chr4_0198_Post_translation_PSTA_sec_BIP_NEFS_complex | 5 H2O [cytoplasm] + 5 ATP [cytoplasm] + PAS_chr4_0198_translocate_3 [cytoplasm] => 5 H+ [cytoplasm] + 5 Phosphate [cytoplasm] + 5 ADP [cytoplasm] + PAS_chr4_0198 [endoplasmic reticulum] | several | - | - | -
PAS_chr4_0198_Signal peptidase | H2O [cytoplasm] + PAS_chr4_0198_translocate_3 [cytoplasm] => PAS_chr4_0198 [endoplasmic reticulum] + PAS_chr4_0198_sp [endoplasmic reticulum] | several | - | - | -
PAS_chr4_0198_export sp to cytosol | PAS_chr4_0198_sp [endoplasmic reticulum] => PAS_chr4_0198_sp [cytoplasm] | several | - | - | -
PAS_chr4_0198_M9_Survaliancecplx formation of misfoled protein_Yos9p_Hrd1p_Hrd3p | 8 Ubiquitin_for_Transfer [cytoplasm] + PAS_chr4_0198_M9_misf_G5 [endoplasmic reticulum] => 8 Ubiquitin [cytoplasm] + PAS_chr4_0198_M9_misf_G6 [cytoplasm] | several | - | - | -
PAS chr4 0198 M9 ERAD sec Dsk2p Rad23p Png1p Uba1p complex | PAS_chr4_0198_M9_misf_G6 [cytoplasm] => 2 N-Acetyl-D-glucosamine 1-phosphate [cytoplasm] + 7 D-Mannose [endoplasmic reticulum] + PAS_chr4_0198_misfolding [cytoplasm] | several | - | - | -
PAS_chr4_0198_M8_COPII_common_ERGLA_Sec12p_Sar1p_Sec23p_Sec24p_Erv29p COPII formation | PAS_chr4_0198_M8_COP_coated [endoplasmic reticulum] => PAS_chr4_0198_M8_COP_coated [cytoplasm] | several | - | - | -
PAS_chr4_0198_M8_COPII_common_ERGLA_Ypt1p_Uso1p_Bet3p_Bet5p_Trs20p_Trs23p_Trs31p_Trs33p COPII fusion | H2O [cytoplasm] + GTP [cytoplasm] + PAS_chr4_0198_M8_COP_coated [cytoplasm] => H+ [cytoplasm] + Phosphate [cytoplasm] + GDP [cytoplasm] + PAS_chr4_0198_M8 [Golgi] | several | - | - | -
PAS chr4 0198 M8 GNG G4 mature GLER COPI formation Arf1p Gea2p Rer1p Erd2p Cop1p Sec26p Sec27p Sec21p Ret2p Sec28p Ret3p | 2 H2O [cytoplasm] + 2 GTP [cytoplasm] + PAS_chr4_0198_M8_GNG_G4_mature [Golgi] => 2 H+ [cytoplasm] + 2 Phosphate [cytoplasm] + 2 GDP [cytoplasm] + PAS_chr4_0198_M8_GNG_G4_mature_COPI_G1 [cytoplasm] | several | - | - | -
PAS chr4 0198 M8 GNG G4 mature GLER COPI uncoating and fission Rer1p Ret2p Cop1p Sec27p Sec21p Bet1p | PAS_chr4_0198_M8_GNG_G4_mature_COPI_G1 [cytoplasm] => PAS_chr4_0198_mature [endoplasmic reticulum] | several | - | - | -
PAS_chr4_0198_M8_GNG_G4_mature_GLER3_final demand | PAS_chr4_0198_mature [endoplasmic reticulum] => PAS_chr4_0198_folding [endoplasmic reticulum membrane] | several | - | - | -
C8STI_no_1_fwd_complex_formation | PAS_chr4_0198_folding [endoplasmic reticulum membrane] => C8STI_no_1_fwd_complex [cytoplasm] | several | - | - | -
Importing PAS_chr4_0210 into m | PAS_chr4_0210_peptide [cytoplasm] => PAS_chr4_0210_peptide [mitochondrion] | several | - | - | -
export PAS_chr4_0210 subunit from m | PAS_chr4_0210_subunit [mitochondrion] => PAS_chr4_0210_subunit [cytoplasm] | several | - | - | -
Importing PAS_chr4_0213 into m | PAS_chr4_0213_peptide [cytoplasm] => PAS_chr4_0213_peptide [mitochondrion] | several | - | - | -
export PAS_chr4_0213 subunit from m | PAS_chr4_0213_subunit [mitochondrion] => PAS_chr4_0213_subunit [cytoplasm] | several | - | - | -
Importing PAS_chr4_0219 into v | PAS_chr4_0219_peptide [cytoplasm] => PAS_chr4_0219_peptide [vacuole] | several | - | - | -
export PAS_chr4_0219 subunit from v | PAS_chr4_0219_subunit [vacuole] => PAS_chr4_0219_subunit [cytoplasm] | several | - | - | -
Importing PAS_chr4_0228 into m | PAS_chr4_0228_peptide [cytoplasm] => PAS_chr4_0228_peptide [mitochondrion] | several | - | - | -
export PAS_chr4_0228 subunit from m | PAS_chr4_0228_subunit [mitochondrion] => PAS_chr4_0228_subunit [cytoplasm] | several | - | - | -
Importing PAS_chr4_0229 into n | PAS_chr4_0229_peptide [cytoplasm] => PAS_chr4_0229_peptide [nucleus] | several | - | - | -
export PAS_chr4_0229 subunit from n | PAS_chr4_0229_subunit [nucleus] => PAS_chr4_0229_subunit [cytoplasm] | several | - | - | -
Importing PAS_chr4_0239 into n | PAS_chr4_0239_peptide [cytoplasm] => PAS_chr4_0239_peptide [nucleus] | several | - | - | -
export PAS_chr4_0239 subunit from n | PAS_chr4_0239_subunit [nucleus] => PAS_chr4_0239_subunit [cytoplasm] | several | - | - | -
Importing PAS_chr4_0245 into m | PAS_chr4_0245_peptide [cytoplasm] => PAS_chr4_0245_peptide [mitochondrion] | several | - | - | -
export PAS_chr4_0245 subunit from m | PAS_chr4_0245_subunit [mitochondrion] => PAS_chr4_0245_subunit [cytoplasm] | several | - | - | -
Importing PAS_chr4_0248 into m | PAS_chr4_0248_peptide [cytoplasm] => PAS_chr4_0248_peptide [mitochondrion] | several | - | - | -
export PAS_chr4_0248 subunit from m | PAS_chr4_0248_subunit [mitochondrion] => PAS_chr4_0248_subunit [cytoplasm] | several | - | - | -
PAS_chr4_0254_Post_translation_PSTA_sec_BIP_NEFS_complex | 16 H2O [cytoplasm] + 16 ATP [cytoplasm] + PAS_chr4_0254_translocate_3 [cytoplasm] => 16 H+ [cytoplasm] + 16 Phosphate [cytoplasm] + 16 ADP [cytoplasm] + PAS_chr4_0254 [endoplasmic reticulum] | several | - | - | -
PAS_chr4_0254_Signal peptidase | H2O [cytoplasm] + PAS_chr4_0254_translocate_3 [cytoplasm] => PAS_chr4_0254 [endoplasmic reticulum] + PAS_chr4_0254_sp [endoplasmic reticulum] | several | - | - | -
PAS_chr4_0254_export sp to cytosol | PAS_chr4_0254_sp [endoplasmic reticulum] => PAS_chr4_0254_sp [cytoplasm] | several | - | - | -
PAS chr4 0254 M9 ERADM sec Sbh1p Sss1p Ssh1p Cdc48p Ubx2p Ufd1p Npl4p complex | 8 Ubiquitin_for_Transfer [cytoplasm] + PAS_chr4_0254_M9_misf_G5 [endoplasmic reticulum] => 8 Ubiquitin [cytoplasm] + PAS_chr4_0254_M9_misf_G6 [cytoplasm] | several | - | - | -
PAS chr4 0254 M9 ERAD sec Dsk2p Rad23p Png1p Uba1p complex | PAS_chr4_0254_M9_misf_G6 [cytoplasm] => 4 N-Acetyl-D-glucosamine 1-phosphate [cytoplasm] + 14 D-Mannose [endoplasmic reticulum] + PAS_chr4_0254_misfolding [cytoplasm] | several | - | - | -
PAS_chr4_0254_M8_COPII_common_ERGLA_Sec12p_Sar1p_Sec23p_Sec24p_Erv29p COPII formation | PAS_chr4_0254_M8_COP_coated [endoplasmic reticulum] => PAS_chr4_0254_M8_COP_coated [cytoplasm] | several | - | - | -
PAS_chr4_0254_M8_COPII_common_ERGLA_Ypt1p_Uso1p_bug1p_Bet3p_Bet5p_Trs20p_Trs23p_Trs31p_Trs33p COPII fusion | H2O [cytoplasm] + GTP [cytoplasm] + PAS_chr4_0254_M8_COP_coated [cytoplasm] => H+ [cytoplasm] + Phosphate [cytoplasm] + GDP [cytoplasm] + PAS_chr4_0254_M8 [Golgi] | several | - | - | -
PAS chr4 0254 M8 GNG G4 mature GLER COPI formation Arf1p Gea2p Rer1p Erd2p Cop1p Sec26p Sec27p Sec21p Ret2p Sec28p Ret3p | 2 H2O [cytoplasm] + 2 GTP [cytoplasm] + PAS_chr4_0254_M8_GNG_G4_mature [Golgi] => 2 H+ [cytoplasm] + 2 Phosphate [cytoplasm] + 2 GDP [cytoplasm] + PAS_chr4_0254_M8_GNG_G4_mature_COPI_G1 [cytoplasm] | several | - | - | -
PAS chr4 0254 M8 GNG G4 mature GLER COPI uncoating and fission Rer1p Ret2p Cop1p Sec27p Sec21p Bet1p | PAS_chr4_0254_M8_GNG_G4_mature_COPI_G1 [cytoplasm] => PAS_chr4_0254_mature [endoplasmic reticulum] | several | - | - | -
PAS_chr4_0254_M8_GNG_G4_mature_GLER3_final demand | PAS_chr4_0254_mature [endoplasmic reticulum] => PAS_chr4_0254_folding [endoplasmic reticulum membrane] | several | - | - | -
PUTA3_no_2_fwd_complex_formation | PAS_chr4_0254_folding [endoplasmic reticulum membrane] => PUTA3_no_2_fwd_complex [cytoplasm] | several | - | - | -
PUTA3_no_2_rvs_complex_formation | PAS_chr4_0254_folding [endoplasmic reticulum membrane] => PUTA3_no_2_rvs_complex [cytoplasm] | several | - | - | -
PAS_chr4_0259_Post_translation_PSTA_sec_BIP_NEFS_complex | 12 H2O [cytoplasm] + 12 ATP [cytoplasm] + PAS_chr4_0259_translocate_3 [cytoplasm] => 12 H+ [cytoplasm] + 12 Phosphate [cytoplasm] + 12 ADP [cytoplasm] + PAS_chr4_0259 [endoplasmic reticulum] | several | - | - | -
PAS_chr4_0259_Signal peptidase | H2O [cytoplasm] + PAS_chr4_0259_translocate_3 [cytoplasm] => PAS_chr4_0259 [endoplasmic reticulum] + PAS_chr4_0259_sp [endoplasmic reticulum] | several | - | - | -
PAS_chr4_0259_export sp to cytosol | PAS_chr4_0259_sp [endoplasmic reticulum] => PAS_chr4_0259_sp [cytoplasm] | several | - | - | -
PAS_chr4_0259_ERADM_sec_Sbh1p_Sss1p_Ssh1p_Cdc48p_Ubx2p_Ufd1p_Npl4p_complex | 8 Ubiquitin_for_Transfer [cytoplasm] + PAS_chr4_0259_misf_G5 [endoplasmic reticulum] => 8 Ubiquitin [cytoplasm] + PAS_chr4_0259_misf_G6 [cytoplasm] | several | - | - | -
PAS_chr4_0259_COPII_common_ERGLA_Sec12p_Sar1p_Sec23p_Sec24p_Erv29p COPII formation | PAS_chr4_0259_COP_coated [endoplasmic reticulum] => PAS_chr4_0259_COP_coated [cytoplasm] | several | - | - | -
PAS_chr4_0259_COPII_common_ERGLA_Ypt1p_Uso1p_bug1p_Bet3p_Bet5p_Trs20p_Trs23p_Trs31p_Trs33p COPII fusion | H2O [cytoplasm] + GTP [cytoplasm] + PAS_chr4_0259_COP_coated [cytoplasm] => H+ [cytoplasm] + Phosphate [cytoplasm] + GDP [cytoplasm] + PAS_chr4_0259 [Golgi] | several | - | - | -
PAS chr4 0259 mature GLER COPI formation Arf1p Gea2p Rer1p Erd2p Cop1p Sec26p Sec27p Sec21p Ret2p Sec28p Ret3p | 2 H2O [cytoplasm] + 2 GTP [cytoplasm] + PAS_chr4_0259_mature [Golgi] => 2 H+ [cytoplasm] + 2 Phosphate [cytoplasm] + 2 GDP [cytoplasm] + PAS_chr4_0259_mature_COPI_G1 [cytoplasm] | several | - | - | -
PAS chr4 0259 mature GLER COPI uncoating and fission Rer1p Ret2p Cop1p Sec27p Sec21p Bet1p | PAS_chr4_0259_mature_COPI_G1 [cytoplasm] => PAS_chr4_0259_mature [endoplasmic reticulum] | several | - | - | -
PAS_chr4_0259_mature_GLER3_final demand | PAS_chr4_0259_mature [endoplasmic reticulum] => PAS_chr4_0259_folding [endoplasmic reticulum membrane] | several | - | - | -
FCYTDESAT18_no_1_fwd_complex_formation | PAS_chr4_0259_folding [endoplasmic reticulum membrane] => FCYTDESAT18_no_1_fwd_complex [cytoplasm] | several | - | - | -
PAS_chr4_0264_Post_translation_PSTA_sec_BIP_NEFS_complex | 6 H2O [cytoplasm] + 6 ATP [cytoplasm] + PAS_chr4_0264_translocate_3 [cytoplasm] => 6 H+ [cytoplasm] + 6 Phosphate [cytoplasm] + 6 ADP [cytoplasm] + PAS_chr4_0264 [endoplasmic reticulum] | several | - | - | -
PAS_chr4_0264_Signal peptidase | H2O [cytoplasm] + PAS_chr4_0264_translocate_3 [cytoplasm] => PAS_chr4_0264 [endoplasmic reticulum] + PAS_chr4_0264_sp [endoplasmic reticulum] | several | - | - | -

Subsystem: Transport